Comamonas testosteroni S28 (Dengtongchu/Genome-metabolic-model): TCA cycle
Organism: Comamonas testosteroni
3 reactions and 3 genes.
The model file names no subsystems; reactions are grouped by the subsystem or pathway that their identifiers have in BiGG, VMH, KEGG or MetaCyc, so a group may be only a fragment of its pathway.

reaction | equation | compartment | EC | gene rule | PMID
PC: Pyruvate carboxylase | ATP + Bicarbonate + Pyruvate => ADP + H+ + Oxaloacetate + Phosphate | cytosol | 6.4.1.1 | NODE_2_length_718763_cov_73_423519_152 | -
PDHcr: Pyruvate dehydrogenase (dihydrolipoamide dehydrogenase) reversible | Dihydrolipoamide + Nicotinamide adenine dinucleotide => H+ + Lipoamide + Nicotinamide adenine dinucleotide - reduced | cytosol | 1.8.1.4 | NODE_1_length_785287_cov_50_781801_258 | -
AKGDa: Oxoglutarate dehydrogenase (lipoamide) | 2-Oxoglutarate + H+ + Lipoamide <=> CO2 + S Succinyldihydrolipoamide | cytosol | 1.2.4.2 | NODE_1_length_785287_cov_50_781801_260 | -

Genes: NODE_1_length_785287_cov_50_781801_260, NODE_2_length_718763_cov_73_423519_152, NODE_1_length_785287_cov_50_781801_258